Model Exported from COBRA Toolbox (hongzhonglu/yeast_GEM_multi_omics_analysis): Purine metabolism
Organism: Saccharomyces cerevisiae S288C
79 reactions and 49 genes.

1. 3',5'-cyclic-nucleotide phosphodiesterase (r_0034)
   3',5'-cyclic dAMP + H2O -> dAMP + H+  (cytoplasm)
   Genes: PDE2

2. 5'-nucleotidase (dAMP) (r_1614)
   dAMP + H2O -> 2'-deoxyadenosine + phosphate  (cytoplasm)
   Genes: YGK1 or YBR242W

3. deoxyadenosine deaminase (r_0328)
   2'-deoxyadenosine + H+ + H2O -> 2'-deoxyinosine + ammonium  (cytoplasm)
   Genes: AAH1

4. deoxyadenylate kinase (r_1729)
   ATP + dAMP <-> ADP + dADP  (cytoplasm)
   Genes: FAP7

5. guanylate kinase (GMP:dATP) (r_0529)
   dATP + GMP <-> dADP + GDP  (cytoplasm)
   Genes: GUK1

6. nucleoside diphosphate kinase (r_0796)
   ATP + dADP -> ADP + dATP  (cytoplasm)
   Genes: YNK1

7. dATP deamination (r_1723)
   dATP + H+ + H2O -> ammonium + dITP  (cytoplasm)

8. nucleoside diphosphate kinase (r_0802)
   ATP + dIDP <-> ADP + dITP  (cytoplasm)
   Genes: YNK1

9. Inosine triphosphate pyrophosphatase (ITPase) (Inosine triphosphatase) (EC 3.6.1.9) (Hydroxylaminopurine sensitivity protein 1) (Non-canonical purine NTP pyrophosphatase) (Non-standard purine NTP pyrophosphatase) (Nucleoside-triphosphate diphosphatase) (Nucleoside-triphosphate pyrophosphatase) (NTPase) (r_4266)
   dATP + H2O -> dAMP + diphosphate + H+  (cytoplasm)
   Genes: HAM1
   Note: added after new annotation (PR #142)

10. Endopolyphosphatase (EC 3.6.1.10) (Deoxyadenosine triphosphate phosphohydrolase) (dATP phosphohydrolase) (EC 3.6.1.-) (Exopolyphosphatase) (EC 3.6.1.11) (Phosphate metabolism protein 5) (r_4335)
   dATP + H2O -> dADP + H+ + phosphate  (cytoplasm)
   Genes: PPN1
   Note: added after new annotation (PR #142)

11. dADP deamination (r_1725)
   dADP + H+ + H2O -> ammonium + dIDP  (cytoplasm)

12. 3',5'-cyclic-nucleotide phosphodiesterase (r_0035)
   3',5'-cyclic IMP + H2O -> H+ + IMP  (cytoplasm)
   Genes: PDE2

13. adenylosuccinate synthase (r_0153)
   GTP + IMP + L-aspartate -> adenylo-succinate + GDP + 2 H+ + phosphate  (cytoplasm)
   Genes: ADE12

14. adenylosuccinate lyase (r_0152)
   adenylo-succinate <-> AMP + fumarate  (cytoplasm)
   Genes: ADE13

15. IMP dehydrogenase (r_0565)
   H2O + IMP + NAD -> H+ + NADH + xanthosine-5-phosphate  (cytoplasm)
   Genes: IMD2 or IMD3 or IMD4

16. GMP synthase (r_0514)
   ATP + H2O + L-glutamine + xanthosine-5-phosphate -> AMP + diphosphate + GMP + 2 H+ + L-glutamate  (cytoplasm)
   Genes: GUA1

17. guanylate kinase (r_0528)
   ATP + GMP -> ADP + GDP  (cytoplasm)
   Genes: GUK1

18. 5'-nucleotidase (GMP) (r_1619)
   GMP + H2O -> guanosine + phosphate  (cytoplasm)
   Genes: PHM8

19. guanosine kinase (r_1821)
   ATP + guanosine -> ADP + GMP + H+  (cytoplasm)

20. 5'-nucleotidase (XMP) (r_1620)
   H2O + xanthosine-5-phosphate -> phosphate + xanthosine  (cytoplasm)

21. inosine monophosphate cyclohydrolase (r_0570)
   phosphoribosyl-formamido-carboxamide <-> H2O + IMP  (cytoplasm)
   Genes: ADE16 or ADE17

22. 3',5'-cyclic-nucleotide phosphodiesterase (r_0037)
   3',5'-cyclic CMP + H2O -> CMP + H+  (cytoplasm)
   Genes: PDE2

23. adenosine monophosphate deaminase (r_0143)
   AMP + H+ + H2O -> ammonium + IMP  (cytoplasm)
   Genes: AMD1

24. adenylate cyclase (r_0147)
   ATP -> 3',5'-cyclic AMP + diphosphate  (cytoplasm)
   Genes: CYR1

25. 3',5'-cyclic-nucleotide phosphodiesterase (r_0033)
   3',5'-cyclic AMP + H2O -> AMP + H+  (cytoplasm)
   Genes: PDE1 or PDE2

26. adenylate kinase (r_0148)
   AMP + ATP -> 2 ADP  (cytoplasm)
   Genes: FAP7 or ADK1

27. ATP adenylyltransferase (r_0222)
   ADP + ATP + H+ -> P(1),P(4)-bis(5'-adenosyl) tetraphosphate + phosphate  (cytoplasm)
   Genes: APA2

28. ATP adenylyltransferase (r_0223)
   ADP + GTP + H+ -> P1-(5'-adenosyl),P4-(5'-guanosyl) tetraphosphate + phosphate  (cytoplasm)
   Genes: APA1

29. ATP adenylyltransferase (r_0224)
   GDP + GTP + H+ -> P(1),P(4)-bis(5'-guanosyl) tetraphosphate + phosphate  (cytoplasm)
   Genes: APA1

30. guanine phosphoribosyltransferase (r_0527)
   guanine + PRPP -> diphosphate + GMP  (cytoplasm)
   Genes: HPT1

31. nucleoside diphosphate kinase (r_0800)
   ATP + GDP -> ADP + GTP  (cytoplasm)
   Genes: YNK1

32. nucleoside triphosphatase (r_0804)
   GTP + H2O -> GDP + H+ + phosphate  (cytoplasm)
   Genes: FUN12 or DNM1 or YND1

33. nucleoside-diphosphatase (GDP), Golgi (r_0810)
   GDP + H2O -> GMP + H+ + phosphate  (cytoplasm)
   Genes: GDA1

34. phosphoribosylpyrophosphate amidotransferase (r_0915)
   H2O + L-glutamine + PRPP -> 5-phosphoribosylamine + diphosphate + L-glutamate  (cytoplasm)
   Genes: ADE4

35. phosphoribosylglycinamidine synthetase (r_0914)
   5-phosphoribosylamine + ATP + L-glycine -> 5-phospho-ribosyl-glycineamide + ADP + H+ + phosphate  (cytoplasm)
   Genes: ADE57

36. glycinamide ribotide transformylase (r_0499)
   10-formyl-THF + 5-phospho-ribosyl-glycineamide -> 5'-phosphoribosyl-N-formylglycineamide + H+ + THF  (cytoplasm)
   Genes: ADE8

37. 5'-phosphoribosylformyl glycinamidine synthetase (r_0079)
   5'-phosphoribosyl-N-formylglycineamide + ATP + H2O + L-glutamine -> 5'-phosphoribosyl-N-formylglycineamidine + ADP + H+ + L-glutamate + phosphate  (cytoplasm)
   Genes: ADE6

38. phopshoribosylaminoimidazole synthetase (r_0855)
   5'-phosphoribosyl-N-formylglycineamidine + ATP -> 5'-phosphoribosyl-5-aminoimidazole + ADP + H+ + phosphate  (cytoplasm)
   Genes: ADE57
   Note: MetaNetX ID curated (PR #220) | alternative MetaNetX ID MNXR108734 (PR #220) | model.S(601,678) curated (PR #222)

39. phosphoribosylaminoimidazole-carboxylase (r_0911)
   5'-phosphoribosyl-5-aminoimidazole + carbon dioxide -> H+ + phosphoribosyl-carboxy-aminoimidazole  (cytoplasm)
   Genes: ADE2
   Note: alternative MetaNetX ID MNXR136160 (PR #220) | KEGG ID curated (PR #220) | alternative KEGG ID "R07404, R7405" (PR #220) | model.S(288,700) curated (PR #222) | model.S(324,700) curated (PR #222) | model.S(610,700) curated (PR #222) | model.S(1035,700) curated (PR #222)

40. phosphoribosyl amino imidazolesuccinocarbozamide synthetase (r_0908)
   ATP + L-aspartate + phosphoribosyl-carboxy-aminoimidazole -> 5'-phosphoribosyl-4-(N-succinocarboxamide)-5-aminoimidazole + ADP + 2 H+ + phosphate  (cytoplasm)
   Genes: ADE1
   Note: model.S(601,697) curated (PR #222)

41. adenylosuccinate lyase (AICAR) (r_0151)
   5'-phosphoribosyl-4-(N-succinocarboxamide)-5-aminoimidazole -> AICAR + fumarate  (cytoplasm)
   Genes: ADE13

42. phosphoribosylaminoimidazolecarboxamide formyltransferase (r_0912)
   10-formyl-THF + AICAR <-> phosphoribosyl-formamido-carboxamide + THF  (cytoplasm)
   Genes: ADE16 or ADE17

43. ribonucleoside-triphosphate reductase (ATP) (r_0970)
   ATP + H+ + TRX1 -> dATP + H2O + TRX1 disulphide  (cytoplasm)
   Genes: TRX2
   Note: alternative MetaNetX ID MNXR137376 (PR #220) | model.S(601,741) curated (PR #222)

44. ribonucleoside-triphosphate reductase (GTP) (r_0972)
   GTP + H+ + TRX1 -> dGTP + H2O + TRX1 disulphide  (cytoplasm)
   Genes: TRX2
   Note: alternative MetaNetX ID MNXR137377 (PR #220) | model.S(601,743) curated (PR #222)

45. nucleoside-triphosphatase (dGTP) (r_1975)
   dGTP + H2O -> dGDP + H+ + phosphate  (cytoplasm)

46. deoxyguanylate kinase (dGMP:ATP) (r_0330)
   ATP + dGMP <-> ADP + dGDP  (cytoplasm)
   Genes: GUK1

47. nucleoside diphosphate kinase (r_0798)
   ATP + dGDP -> ADP + dGTP  (cytoplasm)
   Genes: YNK1

48. 2'-Deoxyguanosine 5'-triphosphate diphosphohydrolase (r_4267)
   dGTP + H2O -> dGMP + diphosphate + H+  (cytoplasm)
   Genes: HAM1
   Note: added after new annotation (PR #142)

49. 5'-nucleotidase (dGMP) (r_1616)
   dGMP + H2O -> 2'-deoxyguanosine + phosphate  (cytoplasm)
   Genes: YGK1 or YBR242W

50. nucleoside-diphosphatase (dGDP) (r_1974)
   dGDP + H2O -> dGMP + H+ + phosphate  (cytoplasm)

51. ribonucleotide reductase (r_0974)
   ADP + H+ + TRX1 -> dADP + H2O + TRX1 disulphide  (cytoplasm)
   Genes: RNR1 or RNR4 or RNR3 or RNR2
   Note: alternative MetaNetX ID MNXR137337 (PR #220) | model.S(601,745) curated (PR #222)

52. ribonucleotide reductase (r_0975)
   ADP + H+ + TRX1 -> dADP + H2O + TRX1 disulphide  (cytoplasm)
   Genes: RNR1 or RNR4 or RNR3 or RNR2
   Note: alternative MetaNetX ID MNXR137337 (PR #220) | model.S(607,746) curated (PR #222)

53. ribonucleotide reductase (r_0978)
   GDP + H+ + TRX1 -> dGDP + H2O + TRX1 disulphide  (cytoplasm)
   Genes: RNR1 or RNR4 or RNR3 or RNR2
   Note: alternative MetaNetX ID MNXR137338 (PR #220) | model.S(601,749) curated (PR #222)

54. ribonucleotide reductase (r_0979)
   GDP + H+ + TRX1 -> dGDP + H2O + TRX1 disulphide  (cytoplasm)
   Genes: RNR1 or RNR4 or RNR3 or RNR2
   Note: alternative MetaNetX ID MNXR137338 (PR #220) | model.S(607,750) curated (PR #222)

55. xanthine phosphoribosyltransferase (r_1091)
   9H-xanthine + PRPP -> diphosphate + xanthosine-5-phosphate  (cytoplasm)
   Genes: XPT1

56. 5'-nucleotidase (AMP) (r_1613)
   AMP + H2O -> adenosine + phosphate  (cytoplasm)

57. adenosine deaminase (r_0140)
   adenosine + H+ + H2O -> ammonium + inosine  (cytoplasm)
   Genes: AAH1

58. insosine kinase (r_1850)
   ATP + inosine -> ADP + H+ + IMP  (cytoplasm)

59. adenosine kinase (r_0142)
   adenosine + ATP -> ADP + AMP + H+  (cytoplasm)
   Genes: ADO1

60. adenosine phosphorylase (r_4749)
   adenosine + phosphate <-> adenine + alpha-D-ribose 1-phosphate(2-)  (cytoplasm)
   Genes: PNP1
   Note: New rxns from databases curation (PR #304)

61. adenine deaminase (r_0138)
   adenine + H+ + H2O -> ammonium + hypoxanthine  (cytoplasm)
   Genes: AAH1

62. hypoxanthine phosphoribosyltransferase (Hypoxanthine) (r_0562)
   hypoxanthine + PRPP -> diphosphate + IMP  (cytoplasm)
   Genes: HPT1

63. adenine phosphoribosyltransferase (r_0139)
   adenine + PRPP -> AMP + diphosphate  (cytoplasm)
   Genes: APT2 or APT1

64. ATP deamination (r_1722)
   ATP + H+ + H2O -> ammonium + ITP  (cytoplasm)

65. ADP deamination (r_1724)
   ADP + H+ + H2O -> ammonium + IDP  (cytoplasm)

66. nucleoside diphosphate kinase (r_0801)
   ATP + IDP -> ADP + ITP  (cytoplasm)
   Genes: YNK1

67. ADP-ribose 1''-phosphate phosphatase (EC 3.1.3.84) (EC 3.2.2.-) ([Protein ADP-ribosylglutamate] hydrolase) (r_4157)
   H2O + ADP-D-ribose 1''-phosphate <-> phosphate + ADP-ribose  (cytoplasm)
   Genes: POA1 or PDL32
   Note: added after new annotation (PR #142)

68. ADP-ribose pyrophosphatase (EC 3.6.1.13) (ADP-ribose diphosphatase) (ADP-ribose phosphohydrolase) (Adenosine diphosphoribose pyrophosphatase) (ADPR-PPase) (r_4160)
   H2O + ADP-ribose <-> AMP + 2 H+ + D-ribofuranose 5-phosphate  (cytoplasm)
   Genes: YSA1
   Note: added after new annotation (PR #142)

69. nucleoside-triphosphate diphosphohydrolase (r_4265)
   H2O + ribonucleoside 5'-triphosphate -> diphosphate + H+ + ribonucleoside 5'-phosphate  (cytoplasm)
   Genes: HAM1
   Note: added after new annotation (PR #142)

70. dTTP diphosphohydrolase (r_4268)
   dTTP + H2O -> diphosphate + dTMP + H+  (cytoplasm)
   Genes: HAM1
   Note: added after new annotation (PR #142)

71. Inosine triphosphate pyrophosphatase (ITPase) (Inosine triphosphatase) (EC 3.6.1.9) (Hydroxylaminopurine sensitivity protein 1) (Non-canonical purine NTP pyrophosphatase) (Non-standard purine NTP pyrophosphatase) (Nucleoside-triphosphate diphosphatase) (Nucleoside-triphosphate pyrophosphatase) (NTPase) (r_4269)
   H2O + 2'-deoxyribonucleoside 5'-triphosphate <-> diphosphate + H+ + 2'-deoxyribonucleoside 5'-phosphate  (cytoplasm)
   Genes: HAM1
   Note: added after new annotation (PR #142)

72. Polyphosphate phosphohydrolase (r_4333)
   H2O + polyphosphate <-> H+ + 2 phosphate  (cytoplasm)
   Genes: PPX1 or PPN1
   Note: added after new annotation (PR #142)

73. alkaline phosphatase (r_4345)
   H2O + guanosine 2'-monophosphate -> guanosine + phosphate  (cytoplasm)

74. Guanosine 3'-phosphate phosphohydrolase (r_4347)
   H2O + 3'-GMP -> guanosine + phosphate  (cytoplasm)

75. adenosine 3'-phosphate phosphohydrolase (r_4376)
   H2O + 3'-AMP -> adenosine + phosphate  (cytoplasm)

76. Triphosphate phosphohydrolase (r_4403)
   H2O + triphosphate -> diphosphate + phosphate  (cytoplasm)
   Genes: PPX1 or PPN1

77. alkaline phosphatase (r_4495)
   adenosine 2'-phosphate + H2O -> adenosine + phosphate  (cytoplasm)

78. guanylate cyclase (r_4766)
   GTP -> 3',5'-cyclic GMP + diphosphate  (cytoplasm)
   Genes: CYR1
   Note: New rxns from databases curation (PR #304)

79. 3',5'-cyclic-nucleotide phosphodiesterase (r_0036)
   3',5'-cyclic GMP + H2O -> GMP + H+  (cytoplasm)
   Genes: PDE2